dTDP-D-olivose, dTDP-D-oliose and dTDP-D-mycarose biosynthesis in an organism or community that the file does not name
Subsystem of Generated by homology with MetaCyc database (JunGeng/Microbiota-D3), a genome-scale metabolic model of an organism or community that the file does not name. It holds 3 reactions and 4 genes.

1. glucose-1-phosphate thymidylyltransferase;dTDP-glucose pyrophosphorylase (DTDPGLUCOSEPP-RXN), EC 2.7.7.24
   alpha-D-glucopyranose 1-phosphate + H+ + dTTP -> dTDP-alpha-D-glucose + diphosphate  (system)
   Genes: WP_012738362.1 or WP_012739476.1

2. dTDP-glucose 4,6-dehydratase;dTDP-D-glucose 4,6-dehydratase;dTDP-glucose-4,6-dehydratase (DTDPGLUCDEHYDRAT-RXN), EC 4.2.1.46
   dTDP-alpha-D-glucose -> dTDP-4-dehydro-6-deoxy-alpha-D-glucopyranose + H2O  (system)
   Genes: WP_012738361.1

3. dTDP-4-oxo-2,6-dideoxy-D-glucose 4-ketoreductase (dTDP-D-oliose producing) (RXN-12930)
   dTDP-4-dehydro-2,6-dideoxy-alpha-D-threo-hexopyranose + NADPH + H+ -> dTDP-beta-D-oliose + NADP+  (system)
   Genes: WP_012740391.1
   Evidence: PMID 21960454

Genes: WP_012738362.1, WP_012739476.1, WP_012738361.1, WP_012740391.1